Phosphotransferase system (PTS) - Chlamydia trachomatis L2b/Canada1
KEGG pathway ctlc02060
Organism: Chlamydia trachomatis L2b/Canada1 (Prokaryotes > Bacteria > Chlamydiota > Chlamydia)
Genes are placed on KEGG's reference pathway by orthology. The organism may not use every step.
Class: Environmental Information Processing > Membrane transport

[Interactions and regulation (reference wiring, genes placed by orthology)]
  L2BCAN1_00348 [ptsI] activates L2BCAN1_00349 [ptsH] by phosphorylation.
  Nitrogen is linked to L2BCAN1_00297 [ptsN]/L2BCAN1_00298 [ptsN] (relation type not given).

[Genes]
  L2BCAN1_00348: phosphoenolpyruvate-protein phosphotransferase [K08483; EC 2.7.3.9]
  L2BCAN1_00349: bifunctional PTS system fructose-specific transporter subunit IIA/HPr protein [K02784]
  L2BCAN1_00297: PTS system sugar transporter subunit IIA [K02806; EC 2.7.1.-]
  L2BCAN1_00298: PTS system sugar transporter subunit IIA [K02806; EC 2.7.1.-]
